1349827.3 (emmamglass/PATHGENN): Glutathione metabolism
Organism: Campylobacter jejuni subsp. jejuni M129
9 reactions and 7 genes.
The model file names no subsystems; reactions are grouped by the subsystem or pathway that their identifiers have in BiGG, VMH, KEGG or MetaCyc, so a group may be only a fragment of its pathway.
The model names genes by KEGG entries, such as pls:VT03_29825. These are probably homologs, not this organism's own genes.

1. 5-OXOPROLINASE-(ATP-HYDROLYSING)-RXN (rxn30590_c), EC 3.5.2.9
   5-Oxoproline + 2 H2O + ATP <=> ADP + Phosphate + L-Glutamate + H+  (cytosol)
   Genes: pls:VT03_29825

2. (5-Glutamyl)-peptide:amino-acid 5-glutamyltransferase (rxn11997_c), EC 2.3.2.2
   R-S-Glutathione + H2O <=> R-S-Cysteinylglycine + L-Glutamate  (cytosol)
   Genes: cjd:JJD26997_0042

3. Glutathione Gamma-Glutamylaminopeptidase (rxn33431_c), EC 2.3.2.2, 3.4.19.13
   H2O + GSH <=> L-Glutamate + Cys-Gly  (cytosol)
   Genes: cjd:JJD26997_0042

4. L-cysteinylglycine dipeptidase (rxn32991_c), EC 3.4.11.1, 3.4.11.2, 3.4.11.23
   Cys-Gly + H2O <=> Glycine + L-Cysteine  (cytosol)
   Genes: dsf:UWK_00061 or cjl:PJ17_04485 or cjl:PJ17_04785

5. Cytosol Aminopeptidase (rxn31689_c), EC 3.4.11.1, 3.4.11.2, 3.4.11.23
   R-S-Cysteinylglycine + H2O <=> R-S-Alanine + Glycine  (cytosol)
   Genes: dsf:UWK_00061 or cjl:PJ17_04485 or cjl:PJ17_04785

6. Glutathione:L-Amino-Acid 5-Glutamyltransferase (rxn05952_c), EC 2.3.2.2
   L-Amino acid + GSH <=> (5-L-Glutamyl)-L-amino acid + Cys-Gly  (cytosol)
   Genes: cjd:JJD26997_0042

7. Isocitrate Dehydrogenase (Nadp+) (rxn33806_c), EC 1.1.1.42
   NADP + Isocitrate => NADPH + CO2 + 2-Oxoglutarate  (cytosol)
   Genes: cjs:CJS3_0521

8. gamma-L-Glutamyl-L-cysteinyl-glycine:spermidine ligase (ADP-forming) (rxn01403_c), EC 6.3.1.8, 6.3.1.9
   Spermidine + ATP + GSH => Glutathionylspermidine + ADP + Phosphate + H+  (cytosol)
   Genes: hpit:NCTC13334_00926

9. gamma-L-Glutamyl-L-cysteinyl-glycine:spermidine amidase (rxn01404_c), EC 3.5.1.-, 3.5.1.78
   H2O + Glutathionylspermidine <=> GSH + Spermidine  (cytosol)
   Genes: hpit:NCTC13334_00926

Genes: pls:VT03_29825, dsf:UWK_00061, cjl:PJ17_04485, cjl:PJ17_04785, cjd:JJD26997_0042, cjs:CJS3_0521, hpit:NCTC13334_00926